blankName (saracardoso/Metabolic_Models), a genome-scale metabolic model of Homo sapiens: subsystems with one or two reactions

- H+ + heptadecanoyl-CoA + NADPH + O2 -> (10Z)-heptadecenoyl-CoA + 2 H2O + NADP+ in the cytosol. MAR02288 (EC 1.14.19.1), encoded by SCD or SCD5. Closed in the default model.
- H+ + heptadecanoyl-CoA + NADPH + O2 -> 9-heptadecenoyl-CoA + 2 H2O + NADP+ in the cytosol. MAR02289 (EC 1.14.19.1), encoded by SCD or SCD5.
Subsystem: Fatty acid desaturation (odd-chain)

- H+ + lipoic acid + NADH <-> dihydrolipoate + NAD+ in the cytosol. MAR06397 (EC 1.8.1.4), encoded by DLD.
Subsystem: Lipoic acid metabolism

- 10 CoA + 10 H2O + 10 NAD+ + 10 O2 + tricosanoyl-CoA -> 10 acetyl-CoA + 10 H+ + 10 H2O2 + 10 NADH + propanoyl-CoA in the peroxisome. MAR03056, no gene assigned. PMID 16756494. Closed in the default model.
Subsystem: Beta oxidation of odd-chain fatty acids (peroxisomal)

- 2 ATP + CO2 + H2O + NH4+ -> 2 ADP + carbamoyl-phosphate + 3 H+ + Pi in the mitochondria. Carbon-Dioxide:Ammonia Ligase (ADP-Forming, Carbamate-Phosphorylating) (EC 6.3.4.16), encoded by CPS1. PMID 15897806, 175068, 2893372, 3886433, 4347313, 7248316. Closed in the default model.
- 4-aminobutanal <-> 1-pyrroline + H2O in the cytosol. RE0691C, no gene assigned. PMID 10047787, 7040832.
Subsystem: Urea cycle

- monodehydroascorbate -> dehydroascorbic acid + H+ in the cytosol. RE2898C (EC 1.1.1.188), no gene assigned. PMID 11160563. Closed in the default model.
Subsystem: Vitamin C metabolism

- FAD + H2O -> AMP + 2 H+ + FMN in the extracellular. FAD Diphosphatase, encoded by ENPP1.
Subsystem: Vitamin B2 metabolism

- H2O + CoA -> Pi + dephospho-CoA in the extracellular. Lysosomal Acid Phosphorylase (CoA), no gene assigned. Closed in the default model.
Subsystem: CoA catabolism

- ATP + CoA + benzoate -> AMP + PPi + Benzoyl Coenzyme A in the mitochondria. Benzoyl Coenzyme A Formation, no gene assigned. PMID 20849615, 23342949.
- glycine + Benzoyl Coenzyme A -> CoA + H+ + hippurate in the mitochondria. Hippurate (Benzoylglycinate) Formation, no gene assigned. PMID 20849615, 23342949.
Subsystem: Hippurate metabolism